Cardiolipin Biosynthesis CL(i-14:0/15:0/i-16:0/24:0) (SMP0681236)

Organism: Rattus norvegicus
Category: Metabolite Pathway / Metabolic
Propagated by homology from SMP0233182

Summary:
Cardiolipin (CL) is an important component of the inner mitochondrial membrane where it constitutes about 20% of the total lipid composition. It is essential for the optimal function of numerous enzymes that are involved in mitochondrial energy metabolism (Wikipedia). Cardiolipin biosynthesis occurs mainly in the mitochondria, but there also exists an alternative synthesis route for CDP-diacylglycerol that takes place in the endoplasmic reticulum. This second route may supplement this pathway. All membrane-localized enzymes are coloured dark green in the image. First, dihydroxyacetone phosphate (or glycerone phosphate) from glycolysis is used by the cytosolic enzyme glycerol-3-phosphate dehydrogenase [NAD(+)] to synthesize sn-glycerol 3-phosphate. Second, the mitochondrial outer membrane enzyme glycerol-3-phosphate acyltransferase esterifies an acyl-group to the sn-1 position of sn-glycerol 3-phosphate to form 1-acyl-sn-glycerol 3-phosphate (lysophosphatidic acid or LPA). Third, the enzyme 1-acyl-sn-glycerol-3-phosphate acyltransferase converts LPA into phosphatidic acid (PA or 1,2-diacyl-sn-glycerol 3-phosphate) by esterifying an acyl-group to the sn-2 position of the glycerol backbone. PA is then transferred to the inner mitochondrial membrane to continue cardiolipin synthesis. Fourth, magnesium-dependent phosphatidate cytidylyltransferase catalyzes the conversion of PA into CDP-diacylglycerol. Fifth, CDP-diacylglycerol--glycerol-3-phosphate 3-phosphatidyltransferase synthesizes phosphatidylglycerophosphate (PGP). Sixth, phosphatidylglycerophosphatase and protein-tyrosine phosphatase dephosphorylates PGP to form phosphatidylglycerol (PG). Last, cardiolipin synthase catalyzes the synthesis of cardiolipin by transferring a phosphatidyl group from a second CDP-diacylglycerol to PG. It requires a divalent metal cation cofactor.

References:
PMID 15057822, PMID 22673903, PMID 15489334, PMID 15632090